# Cardiolipin Biosynthesis CL(13:0/i-16:0/i-20:0/25:0) (SMP0625511)

Organism: Rattus norvegicus
Category: Metabolite Pathway / Metabolic
Propagated by homology from SMP0198218

## Description
Cardiolipin (CL) is an important component of the inner mitochondrial membrane where it constitutes about 20% of the total lipid composition. It is essential for the optimal function of numerous enzymes that are involved in mitochondrial energy metabolism (Wikipedia). Cardiolipin biosynthesis occurs mainly in the mitochondria, but there also exists an alternative synthesis route for CDP-diacylglycerol that takes place in the endoplasmic reticulum. This second route may supplement this pathway. All membrane-localized enzymes are coloured dark green in the image. First, dihydroxyacetone phosphate (or glycerone phosphate) from glycolysis is used by the cytosolic enzyme glycerol-3-phosphate dehydrogenase [NAD(+)] to synthesize sn-glycerol 3-phosphate. Second, the mitochondrial outer membrane enzyme glycerol-3-phosphate acyltransferase esterifies an acyl-group to the sn-1 position of sn-glycerol 3-phosphate to form 1-acyl-sn-glycerol 3-phosphate (lysophosphatidic acid or LPA). Third, the enzyme 1-acyl-sn-glycerol-3-phosphate acyltransferase converts LPA into phosphatidic acid (PA or 1,2-diacyl-sn-glycerol 3-phosphate) by esterifying an acyl-group to the sn-2 position of the glycerol backbone. PA is then transferred to the inner mitochondrial membrane to continue cardiolipin synthesis. Fourth, magnesium-dependent phosphatidate cytidylyltransferase catalyzes the conversion of PA into CDP-diacylglycerol. Fifth, CDP-diacylglycerol--glycerol-3-phosphate 3-phosphatidyltransferase synthesizes phosphatidylglycerophosphate (PGP). Sixth, phosphatidylglycerophosphatase and protein-tyrosine phosphatase dephosphorylates PGP to form phosphatidylglycerol (PG). Last, cardiolipin synthase catalyzes the synthesis of cardiolipin by transferring a phosphatidyl group from a second CDP-diacylglycerol to PG. It requires a divalent metal cation cofactor.

## References
PMID 15057822, PMID 22673903, PMID 15489334, PMID 15632090